Path2Models BMID000000141353: Arachidonic acid metabolism
Organism: Saccharomyces cerevisiae (strain ATCC 204508 / S288c)
5 reactions and 8 genes.
The model assigns no subsystems; reactions are grouped by the KEGG pathway of their KEGG reaction, so a group may be only a fragment of its pathway. Arrows are two-way because the pipeline did not curate directions.

1. Glutathione: 15-HPETE oxidoreductase, EC 1.11.1.9
   15(S)-HPETE(1-) + 2 glutathione ⇌ glutathione disulfide(2-) + H2O + 15(S)-HETE(1-)  (intracellular)
   Genes: GPX2 [YBR244W] or HYR1 [YIR037W] or GPX1 [YKL026C]
   KEGG R07035

2. Glutathione: 5-HPETE oxidoreductase, EC 1.11.1.9
   2 glutathione + 5(S)-HPTE ⇌ glutathione disulfide(2-) + H2O + 5-hydroxy-6E,8Z,11Z,14Z-icosatetraenoate  (intracellular)
   Genes: GPX2 [YBR244W] or HYR1 [YIR037W] or GPX1 [YKL026C]
   KEGG R07034

3. Phosphatidylcholine 2-acylhydrolase, EC 3.1.1.4
   arachidonate + 1-acylglycerophosphocholine ⇌ a 1,2-diacyl-sn-glycero-3-phosphocholine + H2O  (intracellular)
   Genes: TGL4 [YKR089C]
   KEGG R01317

4. (7E,9E,11Z,14Z)-(5S,6S)-5,6-Epoxyicosa-7,9,11,14-tetraenoate hydrolase, EC 3.3.2.6
   H2O + leukotriene A4(1-) ⇌ leukotriene B4(1-)  (intracellular)
   Genes: LAP2 [YNL045W] or MetaCyc_YNL045W_MONOMER
   KEGG R03057

5. (5-Glutamyl)-peptide:amino-acid 5-glutamyltransferase, EC 2.3.2.2
   H(+) + an L-amino acid + leukotriene C4 ⇌ 5-L-glutamyl amino acid + leukotriene D4  (intracellular)
   Genes: ECM38 [YLR299W] or MetaCyc_YLR299W_MONOMER
   KEGG R03867

Genes: GPX2, HYR1, GPX1, TGL4, LAP2, MetaCyc_YNL045W_MONOMER, ECM38, MetaCyc_YLR299W_MONOMER